Terpenoid backbone biosynthesis in an organism or community that the file does not name
Subsystem of Opt208964_1_SEED_model (binfalse/BiVeS-SBML), a genome-scale metabolic model of an organism or community that the file does not name. It holds 12 reactions and 7 genes.
The model file names no subsystems; reactions are grouped by the subsystem or pathway that their identifiers have in BiGG, VMH, KEGG or MetaCyc, so a group may be only a fragment of its pathway.

1. CTP: 2-C-Methyl-D-erythritol 4-phosphate cytidylyltransferase, EC 2.7.7.60
   2-C-methyl-D-erythritol4-phosphate + CTP <-> 4--cytidine5-diphospho-2-C-methyl-D-erythritol + PPi  (cytosol)
   Genes: 0000000.0.peg.3633

2. ATP: 4-(Cytidine 5'-diphospho)-2-C-methyl-D-erythritol, EC 2.7.1.148
   4--cytidine5-diphospho-2-C-methyl-D-erythritol + ATP <-> 2-phospho-4--cytidine5-diphospho-2-C-methyl-D-erythritol + ADP  (cytosol)
   Genes: 0000000.0.peg.4668

3. 2-Phospho-4-(cytidine 5'-diphospho)-2-C-methyl-D-erythritol, EC 4.6.1.12
   2-phospho-4--cytidine5-diphospho-2-C-methyl-D-erythritol <-> 2-C-methyl-D-erythritol2-4-cyclodiphosphate + CMP  (cytosol)
   Genes: 0000000.0.peg.3627

4. 1-Deoxy-D-xylulose-5-phosphate isomeroreductase, EC 1.1.1.267
   NADP + 2-C-methyl-D-erythritol4-phosphate <-> H+ + 1-deoxy-D-xylulose5-phosphate + NADPH  (cytosol)
   Genes: 0000000.0.peg.3650

5. dimethyallyl diphosphate:NADP+ oxidoreductase, EC 1.17.1.2
   H+ + 1-Hydroxy-2-methyl-2-butenyl 4-diphosphate + NADPH -> NADP + H2O + DMAPP  (cytosol)
   Genes: 0000000.0.peg.4557

6. Dimethylallyl-diphosphate:isopentenyl-diphosphate, EC 2.5.1.1
   Isopentenyldiphosphate + DMAPP -> PPi + Geranyldiphosphate  (cytosol)
   Genes: 0000000.0.peg.4042

7. Geranyl-diphosphate:isopentenyl-diphosphate geranyltrans-transferase, EC 2.5.1.1
   Isopentenyldiphosphate + Geranyldiphosphate -> PPi + Farnesyldiphosphate  (cytosol)
   Genes: 0000000.0.peg.4042

8. trans,trans-Farnesyl-diphosphate:isopentenyl-diphosphate, EC 2.5.1.29
   Isopentenyldiphosphate + Farnesyldiphosphate -> Geranylgeranyl diphosphate + PPi  (cytosol)
   Genes: 0000000.0.peg.4042

9. isopentenyl-diphosphate:NAD(P)+ oxidoreductase, EC 1.17.1.2
   H+ + 1-Hydroxy-2-methyl-2-butenyl 4-diphosphate + NADPH -> Isopentenyldiphosphate + NADP + H2O  (cytosol)
   Genes: 0000000.0.peg.4557

10. di-trans,poly-cis-Decaprenyl-diphosphate:isopentenyl-diphosphate, EC 2.5.1.31
   7 Isopentenyldiphosphate + trans,trans,cis-Geranylgeranyl diphosphate -> Bactoprenyl diphosphate + 7 PPi  (cytosol)
   Genes: 0000000.0.peg.3652

11. 1-hydroxy-2-methyl-2-(E)-butenyl 4-diphosphate reductase (dmpp), EC 1.17.1.2
   H+ + NADH + 1-Hydroxy-2-methyl-2-butenyl 4-diphosphate -> H2O + NAD + DMAPP  (cytosol)
   Genes: 0000000.0.peg.4557

12. 1-hydroxy-2-methyl-2-(E)-butenyl 4-diphosphate reductase (ipdp), EC 1.17.1.2
   H+ + NADH + 1-Hydroxy-2-methyl-2-butenyl 4-diphosphate -> Isopentenyldiphosphate + H2O + NAD  (cytosol)
   Genes: 0000000.0.peg.4557

Genes: 0000000.0.peg.3633, 0000000.0.peg.3650, 0000000.0.peg.4042, 0000000.0.peg.4557, 0000000.0.peg.3652, 0000000.0.peg.4668, 0000000.0.peg.3627